Path2Models BMID000000142432: Phenylpropanoid biosynthesis
Organism: Mycobacterium intracellulare (strain ATCC 13950 / DSM 43223 / JCM 6384 / NCTC 13025 / 3600)
4 reactions and 2 genes.
The model assigns no subsystems; reactions are grouped by the KEGG pathway of their KEGG reaction, so a group may be only a fragment of its pathway. Arrows are two-way because the pipeline did not curate directions.

1. Donor:hydrogen-peroxide oxidoreductase (MNXR15520_i), EC 1.11.1.21, 1.11.1.7
   4-hydroxycinnamyl alcohol <=> p-hydroxyphenyl lignin  (intracellular)
   Genes: katG

2. Donor:hydrogen-peroxide oxidoreductase (MNXR15083_i), EC 1.11.1.21, 1.11.1.7
   coniferol <=> guaiacyl lignin  (intracellular)
   Genes: katG

3. Donor:hydrogen-peroxide oxidoreductase (MNXR35951_i), EC 1.11.1.21, 1.11.1.7
   sinapyl alcohol <=> syringal lignin  (intracellular)
   Genes: katG

4. beta-D-Glucosyl-2-coumarinate glucohydrolase (MNXR942_i), EC 3.2.1.21
   H2O + cis-beta-D-glucosyl-2-hydroxycinnamate <=> cis-2-coumarate + D-glucopyranose  (intracellular)
   Genes: OCU_RS48775